# ABC transporters - Klebsiella sp. M5al
KEGG pathway klm02010
Organism: Klebsiella sp. M5al (Prokaryotes > Bacteria > Enterobacteria > Klebsiella)
Projected from a reference pathway through KEGG orthologs, so not all of it need apply to this organism.
Only part of this genome's gene assignments is listed here.
Class: Environmental Information Processing > Membrane transport

## Interactions and regulation (reference wiring, genes placed by orthology)
- Key: -> activation, -| inhibition, => induced expression, =| repressed expression, --- binding, -+- dissociation, ..> indirect effect, -/- lost interaction, ... state change.
- Sulfate/Thiosulfate is linked to BWI76_20690 [cysA] (relation type not given)
- Orthophosphate is linked to the complex of BWI76_00145 [pstB] + BWI76_00160 [pstS] (relation type not given)
- Nitrate/Nitrite/Cyanate is linked to the complex of BWI76_17370 [nrtC] + BWI76_17375 [nrtB] (relation type not given)
- L-Lysine/L-Arginine/L-Ornithine is linked to the complex of BWI76_20340 [argT] + BWI76_19235 [hisQ]/BWI76_20330 [hisQ] + BWI76_20320 [hisP] (relation type not given)
- L-Glutamine is linked to the complex of glnQ + BWI76_14445 [glnH] (relation type not given)
- Orthophosphoric monoester is linked to BWI76_05910 [phnC] (relation type not given)
- L-Histidine is linked to the complex of BWI76_20320 [hisP] + BWI76_19235 [hisQ]/BWI76_20330 [hisQ] (relation type not given)
- Lipopolysaccharide is linked to BWI76_18985 [wzt] (relation type not given)
- Taurine is linked to tauB (relation type not given)
- Alkanesulfonate is linked to the complex of BWI76_05870 [ssuB]/BWI76_09895 [ssuB]/BWI76_16840 [ssuB] + BWI76_22885 [ssuA] (relation type not given)
- L-Arginine is linked to the complex of BWI76_09520 [artP] + artM (relation type not given)
- L-Glutamate/L-Aspartate is linked to artP (relation type not given)
- Spermidine/Putrescine is linked to the complex of BWI76_11255 [potA] + BWI76_11240 [potD] (relation type not given)
- Thiamine is linked to the complex of BWI76_04605 [thiQ] + thiP (relation type not given)
- Fe3+ is linked to the complex of fbpC group (fbpC, BWI76_10480 [afuC], BWI76_13630 [afuC], BWI76_16760 [afuC]) + BWI76_10475 [afuB] + BWI76_13635 [afuA] (relation type not given)
- Molybdate is linked to the complex of BWI76_08655 [modC] + modB + BWI76_08645 [modA] (relation type not given)
- L-Cystine is linked to BWI76_18350 [tcyC] (relation type not given)
- L-Cystine is linked to the complex of BWI76_15000 [tcyN] + BWI76_14990 [tcyM] + BWI76_14995 [tcyL] + BWI76_14985 [tcyK] (relation type not given)
- Lipoprotein is linked to lolD (relation type not given)
- Putrescine is linked to the complex of potG + BWI76_09470 [potH] (relation type not given)
- Lipopolysaccharide is linked to BWI76_25260 [lptB] (relation type not given)
- Maltose/Maltodextrin is linked to the complex of BWI76_06690 [malK] + malG + BWI76_01825 [malF] (relation type not given)
- Betaine/Choline/L-Proline is linked to BWI76_22065 [proV] (relation type not given)
- Betaine/Choline/L-Proline is linked to BWI76_17620 [opuA]/BWI76_19495 [opuA] (relation type not given)
- Galactose oligosaccharide/Cyclomaltodextrin/Maltodextrin is linked to the complex of BWI76_06690 [malK] + BWI76_03240 [ganQ] + BWI76_03250 [cycB]/BWI76_06695 [cycB] (relation type not given)
- L-Valine/L-Leucine/L-Isoleucine is linked to the complex of livG/BWI76_07270 [livG] + BWI76_05985 [livM] + BWI76_05995 [livK] (relation type not given)
- Mannitol/D-Sorbitol is linked to BWI76_06690 [malK] (relation type not given)
- Urea is linked to BWI76_15340 [urtA] (relation type not given)
- Pectate/D-Galacturonate is linked to the complex of BWI76_23390 [togA] + BWI76_23385 [togN] (relation type not given)
- Oligopeptide is linked to the complex of oppD + oppB + BWI76_12510 [oppA] (relation type not given)
- Dipeptide/Heme/5-Aminolevulinate is linked to the complex of dppF + BWI76_26875 [dppC] (relation type not given)
- alpha,alpha-Trehalose/Maltose is linked to BWI76_06690 [malK] (relation type not given)
- Nickel(2+) is linked to the complex of BWI76_26520 [nikE] + BWI76_26515 [nikD] (relation type not given)
- Fe(III)dicitrate is linked to the complex of fecB + BWI76_11365 [fecE] + fecD (relation type not given)
- Vitamin B12 is linked to the complex of BWI76_17095 [btuD] + BWI76_17110 [btuC] (relation type not given)
- Coelichelin/Fe-enterobactin is linked to BWI76_07720 [fepC] (relation type not given)
- Fe(III)hydroxamate is linked to the complex of BWI76_05135 [fhuD] + BWI76_05130 [fhuC] (relation type not given)
- Zinc cation is linked to the complex of BWI76_18135 [znuC] + BWI76_18130 [znuA] (relation type not given)
- L-Arabinose is linked to the complex of araG + araH (relation type not given)
- Methyl beta-D-galactoside is linked to BWI76_19640 [mglA] (relation type not given)
- D-Xylose is linked to BWI76_27035 [xylG] (relation type not given)
- AI-2/D-Ribose/D-Xylose is linked to the complex of BWI76_00275 [rbsA] group (BWI76_00275 [rbsA], BWI76_07895 [rbsA], BWI76_14600 [rbsA], BWI76_14860 [rbsA]) + BWI76_14855 [rbsB] (relation type not given)
- D-Galactofuranose is linked to the complex of BWI76_02800 [ytfR] + BWI76_02810 [ytfT] (relation type not given)
- Cobalt ion is linked to BWI76_23015 [cbiO] (relation type not given)
- Nickel is linked to BWI76_23015 [cbiO] (relation type not given)
- D-Allose is linked to BWI76_02160 [alsA] (relation type not given)
- D-Rhamnose is linked to the complex of BWI76_00655 [rhaP] + BWI76_00665 [rhaS] (relation type not given)
- Biotin is linked to BWI76_24000 [ecfT] (relation type not given)
- sn-Glycerol 3-phosphate is linked to the complex of ugpC/BWI76_03120 [ugpC] + BWI76_03130 [ugpE] (relation type not given)
- myo-Inositol is linked to the complex of BWI76_07245 [inositol transport system permease protein] + BWI76_07235 [inositol transport system substrate-binding protein] (relation type not given)

## Genes
- BWI76_07270: ABC transporter ATP-binding protein [K01995]
- livG (BWI76_26335): ABC transporter ATP-binding protein [K01995]
- BWI76_05985: branched-chain amino acid ABC transporter permease [K01998]
- BWI76_05995: branched-chain amino acid ABC transporter substrate-binding protein [K01999]
- BWI76_22065: glycine betaine/L-proline ABC transporter ATP-binding protein [K02000; EC 7.6.2.9]
- BWI76_23015: energy-coupling factor ABC transporter ATP-binding protein [K02006]
- fbpC (BWI76_06035): ABC transporter ATP-binding protein [K02010; EC 7.2.2.7]
- BWI76_10480: amino acid ABC transporter substrate-binding protein [K02010; EC 7.2.2.7]
- BWI76_13630: ABC transporter substrate-binding protein [K02010; EC 7.2.2.7]
- BWI76_16760: lipase [K02010; EC 7.2.2.7]
- BWI76_10475: iron ABC transporter permease [K02011]
- BWI76_13635: ABC transporter substrate-binding protein [K02012]
- BWI76_08655: molybdenum ABC transporter ATP-binding protein [K02017; EC 7.3.2.5]
- modB (BWI76_08650): molybdate transport system permease protein [K02018]
- BWI76_08645: molybdate ABC transporter substrate-binding protein [K02020]
- BWI76_00145: phosphate ABC transporter ATP-binding protein [K02036; EC 7.3.2.1]
- BWI76_00160: phosphate ABC transporter substrate-binding protein PstS [K02040]
- BWI76_05910: phosphonate ABC transporter ATP-binding protein [K02041; EC 7.3.2.2]
- BWI76_20690: sulfate ABC transporter ATP-binding protein [K02045; EC 7.3.2.3]
- BWI76_04605: thiamine ABC transporter ATP-binding protein [K02062; EC 7.6.2.15]
- thiP (BWI76_04610): thiamine transport system permease protein [K02063]
- BWI76_03130: ABC transporter permease [K05815]
- BWI76_03120: ABC transporter ATP-binding protein [K05816; EC 7.6.2.10]
- ugpC (BWI76_26290): sn-glycerol-3-phosphate ABC transporter ATP-binding protein UgpC [K05816; EC 7.6.2.10]
- BWI76_17620: ABC transporter ATP-binding protein [K05847; EC 7.6.2.9]
- BWI76_19495: ATP-binding protein [K05847; EC 7.6.2.9]
- BWI76_17110: vitamin B12 ABC transporter permease BtuC [K06073]
- BWI76_17095: vitamin B12 ABC transporter ATP-binding protein BtuD [K06074; EC 7.6.2.8]
- BWI76_19885: multidrug ABC transporter permease/ATP-binding protein [K06159]
- BWI76_00270: D-ribose pyranase [K06726; EC 5.4.99.62]
- BWI76_25260: ABC transporter ATP-binding protein [K06861; EC 7.5.2.5]
- BWI76_18985: sugar ABC transporter ATP-binding protein [K09691; EC 7.5.2.14]
- lolD (BWI76_11215): lipoprotein-releasing system ATP-binding protein [K09810; EC 7.6.2.-]
- BWI76_26390: cell division protein FtsX [K09811]
- BWI76_26395: cell division ATP-binding protein FtsE [K09812]
- BWI76_18130: zinc ABC transporter substrate-binding protein [K09815]
- BWI76_18135: zinc ABC transporter ATP-binding protein ZnuC [K09817; EC 7.2.2.20]
- artM (BWI76_09505): arginine transport system permease protein [K09998]
- BWI76_09520: arginine ABC transporter ATP-binding protein ArtP [K10000; EC 7.4.2.1]
- artP (BWI76_08095): arginine transporter ATP-binding subunit [K10004; EC 7.4.2.1]
- BWI76_18350: L-cystine ABC transporter ATP-binding protein YecC [K10010; EC 7.4.2.1]
- BWI76_20340: histidine ABC transporter substrate-binding protein HisJ [K10013]
- BWI76_19235: ABC transporter [K10016]
- BWI76_20330: amino acid ABC transporter permease [K10016]
- BWI76_20320: histidine/lysine/arginine/ornithine ABC transporter ATP-binding protein HisP [K10017; EC 7.4.2.1]
- BWI76_14445: amino acid ABC transporter substrate-binding protein [K10036]
- glnQ (BWI76_08965): glutamine ABC transporter ATP-binding protein [K10038; EC 7.4.2.1]
- glnQ (BWI76_14435): glutamine ABC transporter ATP-binding protein [K10038; EC 7.4.2.1]
- BWI76_01825: maltose ABC transporter permease MalF [K10109]
- malG (BWI76_01820): maltose/maltodextrin transport system permease protein [K10110]
- BWI76_06690: ABC transporter ATP-binding protein [K10111; EC 7.5.2.-]
- BWI76_23385: sugar ABC transporter permease [K10194]
- BWI76_23390: sugar ABC transporter ATP-binding protein [K10195]
- BWI76_14855: LacI family transcriptional regulator [K10439]
- BWI76_00275: ribose ABC transporter ATP-binding protein RbsA [K10441; EC 7.5.2.7]
- BWI76_07895: sugar ABC transporter ATP-binding protein [K10441; EC 7.5.2.7]
- BWI76_14600: ABC transporter ATP-binding protein [K10441; EC 7.5.2.7]
- BWI76_14860: D-xylose ABC transporter ATP-binding protein [K10441; EC 7.5.2.7]
- araH (BWI76_18240): L-arabinose transport system permease protein [K10538]
- araG (BWI76_18245): L-arabinose ABC transporter ATP-binding protein AraG [K10539; EC 7.5.2.12]
- BWI76_19640: galactose/methyl galactoside ABC transporter ATP-binding protein MglA [K10542; EC 7.5.2.11]
- BWI76_27035: xylose ABC transporter ATP-binding protein [K10545; EC 7.5.2.10]
- BWI76_02160: allose ABC transporter ATP-binding protein [K10551; EC 7.5.2.8]
- BWI76_00665: rhamnose ABC transporter substrate-binding protein [K10559]
- BWI76_00655: branched-chain amino acid ABC transporter permease [K10560]
- BWI76_02800: sugar ABC transporter ATP-binding protein [K10820; EC 7.5.2.9]
- BWI76_26520: nickel import ATP-binding protein NikE [K10824; EC 7.2.2.11]
- BWI76_05130: iron-hydroxamate transporter ATP-binding subunit [K10829; EC 7.2.2.16]
- tauB (BWI76_06070): taurine transporter ATP-binding subunit [K10831; EC 7.6.2.7]
- BWI76_11240: spermidine/putrescine ABC transporter substrate-binding protein PotD [K11069]
- BWI76_11255: putrescine/spermidine ABC transporter ATP-binding protein [K11072; EC 7.6.2.11]
- BWI76_09470: putrescine ABC transporter permease [K11075]
- potG (BWI76_09465): polyamine ABC transporter ATP-binding protein [K11076; EC 7.6.2.16]
- BWI76_09795: lipid ABC transporter permease/ATP-binding protein [K11085; EC 7.5.2.6]
- BWI76_15340: urea ABC transporter substrate-binding protein [K11959]
- BWI76_26875: dipeptide ABC transporter permease DppC [K12370]
- dppF (BWI76_26865): dipeptide transport system ATP-binding protein [K12372]
- BWI76_10020: type I secretion system permease/ATPase [K12541]
- BWI76_22885: sulfonate ABC transporter substrate-binding protein [K15553]
- BWI76_05870: ABC transporter ATP-binding protein [K15555; EC 7.6.2.14]
- BWI76_09895: aliphatic sulfonates ABC transporter ATP-binding protein [K15555; EC 7.6.2.14]
- BWI76_16840: ABC transporter [K15555; EC 7.6.2.14]
- BWI76_17375: nitrate ABC transporter, permease protein [K15577]
- BWI76_17370: nitrate transporter NasD [K15578; EC 7.3.2.4]
- BWI76_12510: oligopeptide ABC transporter substrate-binding protein OppA [K15580]
- oppB (BWI76_17235): oligopeptide transport system permease protein [K15581]
- oppD (BWI76_17225): oligopeptide transport system ATP-binding protein [K15583]
- BWI76_26515: nickel import ATP-binding protein NikD [K15587; EC 7.2.2.11]
- BWI76_03250: maltose ABC transporter substrate-binding protein [K15770]
- BWI76_06695: cyclodextrin-binding protein [K15770]
- BWI76_03240: maltose ABC transporter permease [K15772]
- BWI76_09640: cysteine/glutathione ABC transporter permease/ATP-binding protein CydD [K16013]
- BWI76_24000: cobalt ABC transporter permease [K16785]
- BWI76_14985: amino acid ABC transporter substrate-binding protein [K16957]
- BWI76_14995: amino acid ABC transporter permease [K16958]
- BWI76_14990: amino acid ABC transporter permease [K16959]
- BWI76_15000: amino acid ABC transporter ATP-binding protein [K16960; EC 7.4.2.1]
- BWI76_07235: rhizopine-binding protein [K17213]
- BWI76_07245: ABC transporter [K17214]
- fecB (BWI76_11380): ferric citrate transport system substrate-binding protein [K23181]
- fecD (BWI76_11370): ferric citrate transport system permease protein [K23182]
- BWI76_11365: ferric citrate ABC transporter ATP-binding protein FecE [K23184; EC 7.2.2.18]
- BWI76_07720: iron-enterobactin transporter ATP-binding protein [K23188; EC 7.2.2.17, 7.2.2.-]
- BWI76_05135: iron-hydroxamate transporter substrate-binding subunit [K23227]
- BWI76_02810: sugar ABC transporter permease YjfF [K23509]
